Metamodel_130_non_blocked (migp11/consistency-analysis): Lysine degradation
Organism: an organism or community that the file does not name
11 reactions.
The model file names no subsystems; reactions are grouped by the subsystem or pathway that their identifiers have in BiGG, VMH, KEGG or MetaCyc, so a group may be only a fragment of its pathway.

1. N6-(L-1,3-Dicarboxypropyl)-L-lysine:NADP+ oxidoreductase (rxn00511), EC 1.5.1.8
   NADP + H2O + Saccharopine ⇌ H+ + 2-Oxoglutarate + L-Lysine + NADPH  (cytosol)

2. L-Lysine:oxygen 2-oxidoreductase (decarboxylating) (rxn00312), EC 1.13.12.2
   L-Lysine + O2 → CO2 + H2O + 5-Aminopentanamide  (cytosol)

3. 5-Aminopentanamide amidohydrolase (rxn01630), EC 3.5.1.30
   H2O + 5-Aminopentanamide → NH3 + 5-Aminopentanoate  (cytosol)

4. L-Lysine carboxy-lyase (rxn00322), EC 4.1.1.18
   L-Lysine + H+ → Cadaverine + CO2  (cytosol)

5. Butanoyl-CoA:(acceptor) 2,3-oxidoreductase (rxn00868), EC 1.3.1.44, 1.3.8.1
   NADH + H+ + Crotonyl-CoA → NAD + Butyryl-CoA  (cytosol)

6. Butanoyl-CoA:acetoacetate CoA-transferase (rxn00994), EC 2.8.3.9
   Acetoacetate + Butyryl-CoA ⇌ Acetoacetyl-CoA + Butyrate  (cytosol)

7. L-Pipecolate:NAD+ 2-oxidoreductase (rxn01578), EC 1.5.1.1, 1.5.1.21
   NAD + L-Pipecolate ⇌ NADH + H+ + delta1-Piperideine-2-carboxylate  (cytosol)

8. L-Pipecolate:NADP+ 2-oxidoreductase (rxn01579), EC 1.5.1.1, 1.5.1.21
   NADP + L-Pipecolate ⇌ H+ + NADPH + delta1-Piperideine-2-carboxylate  (cytosol)

9. L-Pipecolate:oxygen 1,6-oxidoreductase (rxn01580), EC 1.5.3.7
   L-Pipecolate + O2 → H2O2 + delta1-Piperideine-6-L-carboxylate  (cytosol)

10. L-Pipecolate:(acceptor) 1,6-oxidoreductase (rxn01581), EC 1.5.99.3
   L-Pipecolate + FAD ⇌ delta1-Piperideine-6-L-carboxylate + FADH2  (cytosol)

11. N6-(L-1,3-Dicarboxypropyl)-L-lysine:NAD+ oxidoreductase (rxn01662), EC 1.5.1.9
   NAD + Saccharopine + H2O ⇌ 2-Aminoadipate 6-semialdehyde + H+ + DL-Glutaminic acid + NADH  (cytosol)